farnesylcysteine salvage pathway in an organism or community that the file does not name
Subsystem of soybeangeorge (diCenzo-Lab/011_2023_Soybean_FBA), a genome-scale metabolic model of an organism or community that the file does not name. It holds 3 reactions and 2 genes.
The model file names no subsystems; reactions are grouped by the subsystem or pathway that their identifiers have in BiGG, VMH, KEGG or MetaCyc, so a group may be only a fragment of its pathway.

reaction | equation | compartment | EC | gene rule | PMID
R_RXN-11623_c: FC lyase | oxygen + H2O + S-(2E,6E)-farnesyl-L-cysteine => hydrogen peroxide + L-cysteine + (2E,6E)-farnesal | cytosol | - | GN7V-46057 | -
R_RXN-11625_c: CTP:2-trans,6-trans-farnesol O-phosphotransferase | CTP c + (2E,6E)-farnesol => H+ + CDP + 2-trans,-6-trans-farnesyl monophosphate | cytosol | - | GN7V-58059 | -
R_RXN-11626_c: CTP:farnesyl-phosphate phosphotransferase | CTP c + 2-trans,-6-trans-farnesyl monophosphate => (2E,6E)-farnesyl diphosphate + CDP | cytosol | - | - | -

Genes: GN7V-46057, GN7V-58059